pentose phosphate pathway in an organism or community that the file does not name
Subsystem of ViNE_precursor (diCenzo-GC/ViNE_Reconstruction), a genome-scale metabolic model of an organism or community that the file does not name. It holds 49 reactions and 147 genes.

1. Phosphogluconate dehydrogenase (decarboxylating)
   Leave_NADP + Leave_CPD-2961 => Leave_CARBON-DIOXIDE + Leave_NADPH + Leave_RIBULOSE-5P  (C)
   Genes: Leave_MtrunA17Chr8g0387771 or Leave_MtrunA17Chr8g0347681 or Leave_MtrunA17Chr7g0220581 or Leave_MtrunA17Chr8g0380761 or Leave_MtrunA17Chr6g0456081 or Leave_MtrunA17Chr6g0456091

2. ribose-5-phosphate isomerase
   Leave_RIBOSE-5P <=> Leave_RIBULOSE-5P  (C)
   Genes: Leave_MtrunA17Chr2g0293571

3. glucose-6-phosphate dehydrogenase
   Leave_NADP + Leave_GLC-6-P => Leave_PROTON + Leave_NADPH + Leave_D-6-P-GLUCONO-DELTA-LACTONE  (H)
   Genes: Leave_MtrunA17Chr6g0458971 or Leave_MtrunA17Chr4g0044781 or Leave_MtrunA17Chr7g0228591 or Leave_MtrunA17Chr8g0356771 or Leave_MtrunA17Chr7g0271531 or Leave_MtrunA17Chr8g0341321 or Leave_MtrunA17Chr7g0222441 or Leave_MtrunA17Chr8g0358431

4. 6-phosphogluconolactonase
   Leave_WATER + Leave_D-6-P-GLUCONO-DELTA-LACTONE => Leave_PROTON + Leave_CPD-2961  (H)
   Genes: Leave_MtrunA17Chr1g0158811 or Leave_MtrunA17Chr1g0158821 or Leave_MtrunA17Chr3g0127471

5. Phosphogluconate dehydrogenase (decarboxylating)
   Leave_NADP + Leave_CPD-2961 => Leave_CARBON-DIOXIDE + Leave_NADPH + Leave_RIBULOSE-5P  (H)
   Genes: Leave_MtrunA17Chr8g0387771 or Leave_MtrunA17Chr8g0347681 or Leave_MtrunA17Chr7g0220581 or Leave_MtrunA17Chr8g0380761 or Leave_MtrunA17Chr6g0456081 or Leave_MtrunA17Chr6g0456091

6. ribose-5-phosphate isomerase
   Leave_RIBOSE-5P <=> Leave_RIBULOSE-5P  (H)
   Genes: Leave_MtrunA17Chr2g0293571

7. transaldolase
   Leave_GAP + Leave_D-SEDOHEPTULOSE-7-P <=> Leave_FRUCTOSE-6P + Leave_ERYTHROSE-4P  (H)
   Genes: Leave_MtrunA17Chr8g0385641 or Leave_MtrunA17Chr4g0056491 or Leave_MtrunA17Chr7g0214741

8. Phosphogluconate dehydrogenase (decarboxylating)
   Root_NADP + Root_CPD-2961 => Root_CARBON-DIOXIDE + Root_NADPH + Root_RIBULOSE-5P  (C)
   Genes: Root_MtrunA17Chr8g0387771 or Root_MtrunA17Chr8g0347681 or Root_MtrunA17Chr7g0220581 or Root_MtrunA17Chr8g0380761 or Root_MtrunA17Chr6g0456081 or Root_MtrunA17Chr6g0456091

9. ribose-5-phosphate isomerase
   Root_RIBOSE-5P <=> Root_RIBULOSE-5P  (C)
   Genes: Root_MtrunA17Chr2g0293571

10. glucose-6-phosphate dehydrogenase
   Root_GLC-6-P + Root_NADP => Root_PROTON + Root_NADPH + Root_D-6-P-GLUCONO-DELTA-LACTONE  (H)
   Genes: Root_MtrunA17Chr6g0458971 or Root_MtrunA17Chr4g0044781 or Root_MtrunA17Chr7g0228591 or Root_MtrunA17Chr8g0356771 or Root_MtrunA17Chr7g0271531 or Root_MtrunA17Chr8g0341321 or Root_MtrunA17Chr7g0222441 or Root_MtrunA17Chr8g0358431

11. 6-phosphogluconolactonase
   Root_WATER + Root_D-6-P-GLUCONO-DELTA-LACTONE => Root_PROTON + Root_CPD-2961  (H)
   Genes: Root_MtrunA17Chr1g0158811 or Root_MtrunA17Chr1g0158821 or Root_MtrunA17Chr3g0127471

12. Phosphogluconate dehydrogenase (decarboxylating)
   Root_NADP + Root_CPD-2961 => Root_CARBON-DIOXIDE + Root_NADPH + Root_RIBULOSE-5P  (H)
   Genes: Root_MtrunA17Chr8g0387771 or Root_MtrunA17Chr8g0347681 or Root_MtrunA17Chr7g0220581 or Root_MtrunA17Chr8g0380761 or Root_MtrunA17Chr6g0456081 or Root_MtrunA17Chr6g0456091

13. ribose-5-phosphate isomerase
   Root_RIBOSE-5P <=> Root_RIBULOSE-5P  (H)
   Genes: Root_MtrunA17Chr2g0293571

14. transaldolase
   Root_GAP + Root_D-SEDOHEPTULOSE-7-P <=> Root_FRUCTOSE-6P + Root_ERYTHROSE-4P  (H)
   Genes: Root_MtrunA17Chr8g0385641 or Root_MtrunA17Chr4g0056491 or Root_MtrunA17Chr7g0214741

15. Phosphogluconate dehydrogenase (decarboxylating)
   NoduleI_NADP + NoduleI_CPD-2961 => NoduleI_CARBON-DIOXIDE + NoduleI_NADPH + NoduleI_RIBULOSE-5P  (C)
   Genes: NoduleI_MtrunA17Chr8g0387771 or NoduleI_MtrunA17Chr8g0347681 or NoduleI_MtrunA17Chr7g0220581 or NoduleI_MtrunA17Chr8g0380761 or NoduleI_MtrunA17Chr6g0456081 or NoduleI_MtrunA17Chr6g0456091

16. ribose-5-phosphate isomerase
   NoduleI_RIBOSE-5P <=> NoduleI_RIBULOSE-5P  (C)
   Genes: NoduleI_MtrunA17Chr2g0293571

17. glucose-6-phosphate dehydrogenase
   NoduleI_GLC-6-P + NoduleI_NADP => NoduleI_PROTON + NoduleI_NADPH + NoduleI_D-6-P-GLUCONO-DELTA-LACTONE  (H)
   Genes: NoduleI_MtrunA17Chr6g0458971 or NoduleI_MtrunA17Chr4g0044781 or NoduleI_MtrunA17Chr7g0228591 or NoduleI_MtrunA17Chr8g0356771 or NoduleI_MtrunA17Chr7g0271531 or NoduleI_MtrunA17Chr8g0341321 or NoduleI_MtrunA17Chr7g0222441 or NoduleI_MtrunA17Chr8g0358431

18. 6-phosphogluconolactonase
   NoduleI_WATER + NoduleI_D-6-P-GLUCONO-DELTA-LACTONE => NoduleI_PROTON + NoduleI_CPD-2961  (H)
   Genes: NoduleI_MtrunA17Chr1g0158811 or NoduleI_MtrunA17Chr1g0158821 or NoduleI_MtrunA17Chr3g0127471

19. Phosphogluconate dehydrogenase (decarboxylating)
   NoduleI_NADP + NoduleI_CPD-2961 => NoduleI_CARBON-DIOXIDE + NoduleI_NADPH + NoduleI_RIBULOSE-5P  (H)
   Genes: NoduleI_MtrunA17Chr8g0387771 or NoduleI_MtrunA17Chr8g0347681 or NoduleI_MtrunA17Chr7g0220581 or NoduleI_MtrunA17Chr8g0380761 or NoduleI_MtrunA17Chr6g0456081 or NoduleI_MtrunA17Chr6g0456091

20. ribose-5-phosphate isomerase
   NoduleI_RIBOSE-5P <=> NoduleI_RIBULOSE-5P  (H)
   Genes: NoduleI_MtrunA17Chr2g0293571

21. transaldolase
   NoduleI_GAP + NoduleI_D-SEDOHEPTULOSE-7-P <=> NoduleI_FRUCTOSE-6P + NoduleI_ERYTHROSE-4P  (H)
   Genes: NoduleI_MtrunA17Chr8g0385641 or NoduleI_MtrunA17Chr4g0056491 or NoduleI_MtrunA17Chr7g0214741

22. Phosphogluconate dehydrogenase (decarboxylating)
   NoduleIId_NADP + NoduleIId_CPD-2961 => NoduleIId_CARBON-DIOXIDE + NoduleIId_NADPH + NoduleIId_RIBULOSE-5P  (C)
   Genes: NoduleIId_MtrunA17Chr8g0387771 or NoduleIId_MtrunA17Chr8g0347681 or NoduleIId_MtrunA17Chr7g0220581 or NoduleIId_MtrunA17Chr8g0380761 or NoduleIId_MtrunA17Chr6g0456081 or NoduleIId_MtrunA17Chr6g0456091

23. ribose-5-phosphate isomerase
   NoduleIId_RIBOSE-5P <=> NoduleIId_RIBULOSE-5P  (C)
   Genes: NoduleIId_MtrunA17Chr2g0293571

24. glucose-6-phosphate dehydrogenase
   NoduleIId_GLC-6-P + NoduleIId_NADP => NoduleIId_PROTON + NoduleIId_NADPH + NoduleIId_D-6-P-GLUCONO-DELTA-LACTONE  (H)
   Genes: NoduleIId_MtrunA17Chr6g0458971 or NoduleIId_MtrunA17Chr4g0044781 or NoduleIId_MtrunA17Chr7g0228591 or NoduleIId_MtrunA17Chr8g0356771 or NoduleIId_MtrunA17Chr7g0271531 or NoduleIId_MtrunA17Chr8g0341321 or NoduleIId_MtrunA17Chr7g0222441 or NoduleIId_MtrunA17Chr8g0358431

25. 6-phosphogluconolactonase
   NoduleIId_WATER + NoduleIId_D-6-P-GLUCONO-DELTA-LACTONE => NoduleIId_PROTON + NoduleIId_CPD-2961  (H)
   Genes: NoduleIId_MtrunA17Chr1g0158811 or NoduleIId_MtrunA17Chr1g0158821 or NoduleIId_MtrunA17Chr3g0127471

26. Phosphogluconate dehydrogenase (decarboxylating)
   NoduleIId_NADP + NoduleIId_CPD-2961 => NoduleIId_CARBON-DIOXIDE + NoduleIId_NADPH + NoduleIId_RIBULOSE-5P  (H)
   Genes: NoduleIId_MtrunA17Chr8g0387771 or NoduleIId_MtrunA17Chr8g0347681 or NoduleIId_MtrunA17Chr7g0220581 or NoduleIId_MtrunA17Chr8g0380761 or NoduleIId_MtrunA17Chr6g0456081 or NoduleIId_MtrunA17Chr6g0456091

27. ribose-5-phosphate isomerase
   NoduleIId_RIBOSE-5P <=> NoduleIId_RIBULOSE-5P  (H)
   Genes: NoduleIId_MtrunA17Chr2g0293571

28. transaldolase
   NoduleIId_GAP + NoduleIId_D-SEDOHEPTULOSE-7-P <=> NoduleIId_FRUCTOSE-6P + NoduleIId_ERYTHROSE-4P  (H)
   Genes: NoduleIId_MtrunA17Chr8g0385641 or NoduleIId_MtrunA17Chr4g0056491 or NoduleIId_MtrunA17Chr7g0214741

29. Phosphogluconate dehydrogenase (decarboxylating)
   NoduleIIp_NADP + NoduleIIp_CPD-2961 => NoduleIIp_CARBON-DIOXIDE + NoduleIIp_NADPH + NoduleIIp_RIBULOSE-5P  (C)
   Genes: NoduleIIp_MtrunA17Chr8g0387771 or NoduleIIp_MtrunA17Chr8g0347681 or NoduleIIp_MtrunA17Chr7g0220581 or NoduleIIp_MtrunA17Chr8g0380761 or NoduleIIp_MtrunA17Chr6g0456081 or NoduleIIp_MtrunA17Chr6g0456091

30. ribose-5-phosphate isomerase
   NoduleIIp_RIBOSE-5P <=> NoduleIIp_RIBULOSE-5P  (C)
   Genes: NoduleIIp_MtrunA17Chr2g0293571

31. glucose-6-phosphate dehydrogenase
   NoduleIIp_GLC-6-P + NoduleIIp_NADP => NoduleIIp_PROTON + NoduleIIp_NADPH + NoduleIIp_D-6-P-GLUCONO-DELTA-LACTONE  (H)
   Genes: NoduleIIp_MtrunA17Chr6g0458971 or NoduleIIp_MtrunA17Chr4g0044781 or NoduleIIp_MtrunA17Chr7g0228591 or NoduleIIp_MtrunA17Chr8g0356771 or NoduleIIp_MtrunA17Chr7g0271531 or NoduleIIp_MtrunA17Chr8g0341321 or NoduleIIp_MtrunA17Chr7g0222441 or NoduleIIp_MtrunA17Chr8g0358431

32. 6-phosphogluconolactonase
   NoduleIIp_WATER + NoduleIIp_D-6-P-GLUCONO-DELTA-LACTONE => NoduleIIp_PROTON + NoduleIIp_CPD-2961  (H)
   Genes: NoduleIIp_MtrunA17Chr1g0158811 or NoduleIIp_MtrunA17Chr1g0158821 or NoduleIIp_MtrunA17Chr3g0127471

33. Phosphogluconate dehydrogenase (decarboxylating)
   NoduleIIp_NADP + NoduleIIp_CPD-2961 => NoduleIIp_CARBON-DIOXIDE + NoduleIIp_NADPH + NoduleIIp_RIBULOSE-5P  (H)
   Genes: NoduleIIp_MtrunA17Chr8g0387771 or NoduleIIp_MtrunA17Chr8g0347681 or NoduleIIp_MtrunA17Chr7g0220581 or NoduleIIp_MtrunA17Chr8g0380761 or NoduleIIp_MtrunA17Chr6g0456081 or NoduleIIp_MtrunA17Chr6g0456091

34. ribose-5-phosphate isomerase
   NoduleIIp_RIBOSE-5P <=> NoduleIIp_RIBULOSE-5P  (H)
   Genes: NoduleIIp_MtrunA17Chr2g0293571

35. transaldolase
   NoduleIIp_GAP + NoduleIIp_D-SEDOHEPTULOSE-7-P <=> NoduleIIp_FRUCTOSE-6P + NoduleIIp_ERYTHROSE-4P  (H)
   Genes: NoduleIIp_MtrunA17Chr8g0385641 or NoduleIIp_MtrunA17Chr4g0056491 or NoduleIIp_MtrunA17Chr7g0214741

36. Phosphogluconate dehydrogenase (decarboxylating)
   NoduleIZ_NADP + NoduleIZ_CPD-2961 => NoduleIZ_CARBON-DIOXIDE + NoduleIZ_NADPH + NoduleIZ_RIBULOSE-5P  (C)
   Genes: NoduleIZ_MtrunA17Chr8g0387771 or NoduleIZ_MtrunA17Chr8g0347681 or NoduleIZ_MtrunA17Chr7g0220581 or NoduleIZ_MtrunA17Chr8g0380761 or NoduleIZ_MtrunA17Chr6g0456081 or NoduleIZ_MtrunA17Chr6g0456091

37. ribose-5-phosphate isomerase
   NoduleIZ_RIBOSE-5P <=> NoduleIZ_RIBULOSE-5P  (C)
   Genes: NoduleIZ_MtrunA17Chr2g0293571

38. glucose-6-phosphate dehydrogenase
   NoduleIZ_GLC-6-P + NoduleIZ_NADP => NoduleIZ_PROTON + NoduleIZ_NADPH + NoduleIZ_D-6-P-GLUCONO-DELTA-LACTONE  (H)
   Genes: NoduleIZ_MtrunA17Chr6g0458971 or NoduleIZ_MtrunA17Chr4g0044781 or NoduleIZ_MtrunA17Chr7g0228591 or NoduleIZ_MtrunA17Chr8g0356771 or NoduleIZ_MtrunA17Chr7g0271531 or NoduleIZ_MtrunA17Chr8g0341321 or NoduleIZ_MtrunA17Chr7g0222441 or NoduleIZ_MtrunA17Chr8g0358431

39. 6-phosphogluconolactonase
   NoduleIZ_WATER + NoduleIZ_D-6-P-GLUCONO-DELTA-LACTONE => NoduleIZ_PROTON + NoduleIZ_CPD-2961  (H)
   Genes: NoduleIZ_MtrunA17Chr1g0158811 or NoduleIZ_MtrunA17Chr1g0158821 or NoduleIZ_MtrunA17Chr3g0127471

40. Phosphogluconate dehydrogenase (decarboxylating)
   NoduleIZ_NADP + NoduleIZ_CPD-2961 => NoduleIZ_CARBON-DIOXIDE + NoduleIZ_NADPH + NoduleIZ_RIBULOSE-5P  (H)
   Genes: NoduleIZ_MtrunA17Chr8g0387771 or NoduleIZ_MtrunA17Chr8g0347681 or NoduleIZ_MtrunA17Chr7g0220581 or NoduleIZ_MtrunA17Chr8g0380761 or NoduleIZ_MtrunA17Chr6g0456081 or NoduleIZ_MtrunA17Chr6g0456091

41. ribose-5-phosphate isomerase
   NoduleIZ_RIBOSE-5P <=> NoduleIZ_RIBULOSE-5P  (H)
   Genes: NoduleIZ_MtrunA17Chr2g0293571

42. transaldolase
   NoduleIZ_GAP + NoduleIZ_D-SEDOHEPTULOSE-7-P <=> NoduleIZ_FRUCTOSE-6P + NoduleIZ_ERYTHROSE-4P  (H)
   Genes: NoduleIZ_MtrunA17Chr8g0385641 or NoduleIZ_MtrunA17Chr4g0056491 or NoduleIZ_MtrunA17Chr7g0214741

43. Phosphogluconate dehydrogenase (decarboxylating)
   NoduleIII_NADP + NoduleIII_CPD-2961 => NoduleIII_CARBON-DIOXIDE + NoduleIII_NADPH + NoduleIII_RIBULOSE-5P  (C)
   Genes: NoduleIII_MtrunA17Chr8g0387771 or NoduleIII_MtrunA17Chr8g0347681 or NoduleIII_MtrunA17Chr7g0220581 or NoduleIII_MtrunA17Chr8g0380761 or NoduleIII_MtrunA17Chr6g0456081 or NoduleIII_MtrunA17Chr6g0456091

44. ribose-5-phosphate isomerase
   NoduleIII_RIBOSE-5P <=> NoduleIII_RIBULOSE-5P  (C)
   Genes: NoduleIII_MtrunA17Chr2g0293571

45. glucose-6-phosphate dehydrogenase
   NoduleIII_GLC-6-P + NoduleIII_NADP => NoduleIII_PROTON + NoduleIII_NADPH + NoduleIII_D-6-P-GLUCONO-DELTA-LACTONE  (H)
   Genes: NoduleIII_MtrunA17Chr6g0458971 or NoduleIII_MtrunA17Chr4g0044781 or NoduleIII_MtrunA17Chr7g0228591 or NoduleIII_MtrunA17Chr8g0356771 or NoduleIII_MtrunA17Chr7g0271531 or NoduleIII_MtrunA17Chr8g0341321 or NoduleIII_MtrunA17Chr7g0222441 or NoduleIII_MtrunA17Chr8g0358431

46. 6-phosphogluconolactonase
   NoduleIII_WATER + NoduleIII_D-6-P-GLUCONO-DELTA-LACTONE => NoduleIII_PROTON + NoduleIII_CPD-2961  (H)
   Genes: NoduleIII_MtrunA17Chr1g0158811 or NoduleIII_MtrunA17Chr1g0158821 or NoduleIII_MtrunA17Chr3g0127471

47. Phosphogluconate dehydrogenase (decarboxylating)
   NoduleIII_NADP + NoduleIII_CPD-2961 => NoduleIII_CARBON-DIOXIDE + NoduleIII_NADPH + NoduleIII_RIBULOSE-5P  (H)
   Genes: NoduleIII_MtrunA17Chr8g0387771 or NoduleIII_MtrunA17Chr8g0347681 or NoduleIII_MtrunA17Chr7g0220581 or NoduleIII_MtrunA17Chr8g0380761 or NoduleIII_MtrunA17Chr6g0456081 or NoduleIII_MtrunA17Chr6g0456091

48. ribose-5-phosphate isomerase
   NoduleIII_RIBOSE-5P <=> NoduleIII_RIBULOSE-5P  (H)
   Genes: NoduleIII_MtrunA17Chr2g0293571

49. transaldolase
   NoduleIII_GAP + NoduleIII_D-SEDOHEPTULOSE-7-P <=> NoduleIII_FRUCTOSE-6P + NoduleIII_ERYTHROSE-4P  (H)
   Genes: NoduleIII_MtrunA17Chr8g0385641 or NoduleIII_MtrunA17Chr4g0056491 or NoduleIII_MtrunA17Chr7g0214741

Genes: Leave_MtrunA17Chr8g0387771, Leave_MtrunA17Chr8g0347681, Leave_MtrunA17Chr7g0220581, Leave_MtrunA17Chr8g0380761, Leave_MtrunA17Chr6g0456081, Leave_MtrunA17Chr6g0456091, Leave_MtrunA17Chr2g0293571, Leave_MtrunA17Chr1g0158811, Leave_MtrunA17Chr1g0158821, Leave_MtrunA17Chr3g0127471, Leave_MtrunA17Chr6g0458971, Leave_MtrunA17Chr4g0044781, Leave_MtrunA17Chr7g0228591, Leave_MtrunA17Chr8g0356771, Leave_MtrunA17Chr7g0271531, Leave_MtrunA17Chr8g0341321, Leave_MtrunA17Chr7g0222441, Leave_MtrunA17Chr8g0358431, Leave_MtrunA17Chr8g0385641, Leave_MtrunA17Chr4g0056491, Leave_MtrunA17Chr7g0214741, Root_MtrunA17Chr8g0387771, Root_MtrunA17Chr8g0347681, Root_MtrunA17Chr7g0220581, Root_MtrunA17Chr8g0380761, Root_MtrunA17Chr6g0456081, Root_MtrunA17Chr6g0456091, Root_MtrunA17Chr2g0293571, Root_MtrunA17Chr1g0158811, Root_MtrunA17Chr1g0158821, Root_MtrunA17Chr3g0127471, Root_MtrunA17Chr6g0458971, Root_MtrunA17Chr4g0044781, Root_MtrunA17Chr7g0228591, Root_MtrunA17Chr8g0356771, Root_MtrunA17Chr7g0271531, Root_MtrunA17Chr8g0341321, Root_MtrunA17Chr7g0222441, Root_MtrunA17Chr8g0358431, Root_MtrunA17Chr8g0385641, Root_MtrunA17Chr4g0056491, Root_MtrunA17Chr7g0214741, NoduleI_MtrunA17Chr8g0387771, NoduleI_MtrunA17Chr8g0347681, NoduleI_MtrunA17Chr7g0220581, NoduleI_MtrunA17Chr8g0380761, NoduleI_MtrunA17Chr6g0456081, NoduleI_MtrunA17Chr6g0456091, NoduleI_MtrunA17Chr2g0293571, NoduleI_MtrunA17Chr1g0158811, NoduleI_MtrunA17Chr1g0158821, NoduleI_MtrunA17Chr3g0127471, NoduleI_MtrunA17Chr6g0458971, NoduleI_MtrunA17Chr4g0044781, NoduleI_MtrunA17Chr7g0228591, NoduleI_MtrunA17Chr8g0356771, NoduleI_MtrunA17Chr7g0271531, NoduleI_MtrunA17Chr8g0341321, NoduleI_MtrunA17Chr7g0222441, NoduleI_MtrunA17Chr8g0358431, NoduleI_MtrunA17Chr8g0385641, NoduleI_MtrunA17Chr4g0056491, NoduleI_MtrunA17Chr7g0214741, NoduleIId_MtrunA17Chr8g0387771, NoduleIId_MtrunA17Chr8g0347681, NoduleIId_MtrunA17Chr7g0220581, NoduleIId_MtrunA17Chr8g0380761, NoduleIId_MtrunA17Chr6g0456081, NoduleIId_MtrunA17Chr6g0456091, NoduleIId_MtrunA17Chr2g0293571, NoduleIId_MtrunA17Chr1g0158811, NoduleIId_MtrunA17Chr1g0158821, NoduleIId_MtrunA17Chr3g0127471, NoduleIId_MtrunA17Chr6g0458971, NoduleIId_MtrunA17Chr4g0044781, NoduleIId_MtrunA17Chr7g0228591, NoduleIId_MtrunA17Chr8g0356771, NoduleIId_MtrunA17Chr7g0271531, NoduleIId_MtrunA17Chr8g0341321, NoduleIId_MtrunA17Chr7g0222441, NoduleIId_MtrunA17Chr8g0358431, NoduleIId_MtrunA17Chr8g0385641, NoduleIId_MtrunA17Chr4g0056491, NoduleIId_MtrunA17Chr7g0214741, NoduleIIp_MtrunA17Chr8g0387771, NoduleIIp_MtrunA17Chr8g0347681, NoduleIIp_MtrunA17Chr7g0220581, NoduleIIp_MtrunA17Chr8g0380761, NoduleIIp_MtrunA17Chr6g0456081, NoduleIIp_MtrunA17Chr6g0456091, NoduleIIp_MtrunA17Chr2g0293571, NoduleIIp_MtrunA17Chr1g0158811, NoduleIIp_MtrunA17Chr1g0158821, NoduleIIp_MtrunA17Chr3g0127471, NoduleIIp_MtrunA17Chr6g0458971, NoduleIIp_MtrunA17Chr4g0044781, NoduleIIp_MtrunA17Chr7g0228591, NoduleIIp_MtrunA17Chr8g0356771, NoduleIIp_MtrunA17Chr7g0271531, NoduleIIp_MtrunA17Chr8g0341321, NoduleIIp_MtrunA17Chr7g0222441, NoduleIIp_MtrunA17Chr8g0358431, NoduleIIp_MtrunA17Chr8g0385641, NoduleIIp_MtrunA17Chr4g0056491, NoduleIIp_MtrunA17Chr7g0214741, NoduleIZ_MtrunA17Chr8g0387771, NoduleIZ_MtrunA17Chr8g0347681, NoduleIZ_MtrunA17Chr7g0220581, NoduleIZ_MtrunA17Chr8g0380761, NoduleIZ_MtrunA17Chr6g0456081, NoduleIZ_MtrunA17Chr6g0456091, NoduleIZ_MtrunA17Chr2g0293571, NoduleIZ_MtrunA17Chr1g0158811, NoduleIZ_MtrunA17Chr1g0158821, NoduleIZ_MtrunA17Chr3g0127471, NoduleIZ_MtrunA17Chr6g0458971, NoduleIZ_MtrunA17Chr4g0044781, NoduleIZ_MtrunA17Chr7g0228591, NoduleIZ_MtrunA17Chr8g0356771, NoduleIZ_MtrunA17Chr7g0271531, NoduleIZ_MtrunA17Chr8g0341321, NoduleIZ_MtrunA17Chr7g0222441, NoduleIZ_MtrunA17Chr8g0358431, NoduleIZ_MtrunA17Chr8g0385641, NoduleIZ_MtrunA17Chr4g0056491, NoduleIZ_MtrunA17Chr7g0214741, NoduleIII_MtrunA17Chr8g0387771, NoduleIII_MtrunA17Chr8g0347681, NoduleIII_MtrunA17Chr7g0220581, NoduleIII_MtrunA17Chr8g0380761, NoduleIII_MtrunA17Chr6g0456081, NoduleIII_MtrunA17Chr6g0456091, NoduleIII_MtrunA17Chr2g0293571, NoduleIII_MtrunA17Chr1g0158811, NoduleIII_MtrunA17Chr1g0158821, NoduleIII_MtrunA17Chr3g0127471, NoduleIII_MtrunA17Chr6g0458971, NoduleIII_MtrunA17Chr4g0044781, NoduleIII_MtrunA17Chr7g0228591, NoduleIII_MtrunA17Chr8g0356771, NoduleIII_MtrunA17Chr7g0271531, NoduleIII_MtrunA17Chr8g0341321, NoduleIII_MtrunA17Chr7g0222441, NoduleIII_MtrunA17Chr8g0358431, NoduleIII_MtrunA17Chr8g0385641, NoduleIII_MtrunA17Chr4g0056491, NoduleIII_MtrunA17Chr7g0214741